A KEGG organism pathway
Organism: Pseudomonas imrae (Prokaryotes > Bacteria > other Gammaproteobacteria > Pseudomonas)
Genes are placed on KEGG's reference pathway by orthology. The organism may not use every step.
Only part of this genome's gene assignments is listed here.

Reaction sequence 1 (genes listed for only part of it):
1) Catechol => cis,cis-Muconate. Catechol + Oxygen <=> cis,cis-Muconate (R00817, EC 1.13.11.1). Catalysed by catechol 1,2-dioxygenase: catA (OQ460_04290).
2) cis,cis-Muconate => (S)-5-Oxo-2,5-dihydrofuran-2-acetate. Reaction R06989.
3) (S)-5-Oxo-2,5-dihydrofuran-2-acetate <=> 2-Oxo-2,3-dihydrofuran-5-acetate (R06990, EC 5.3.3.4). Catalysed by muconolactone D-isomerase: catC (OQ460_04285).
4) 2-Oxo-2,3-dihydrofuran-5-acetate => 3-Oxoadipate. Reaction R02991.

Further reactions:
* 4-Methylcatechol => 3-Methyl-cis,cis-hexadienedioate. 4-Methylcatechol + Oxygen <=> 3-Methyl-cis,cis-hexadienedioate (R05299, EC 1.13.11.1). Catalysed by catechol 1,2-dioxygenase: catA.
* 3,4-Dihydroxybenzoate => 3-Carboxy-cis,cis-muconate. 3,4-Dihydroxybenzoate + Oxygen <=> 3-Carboxy-cis,cis-muconate (R01631, EC 1.13.11.3). Catalysed by protocatechuate 3,4-dioxygenase, alpha subunit: pcaG (OQ460_19020); protocatechuate 3,4-dioxygenase, beta subunit: pcaH (OQ460_19025).
* 4-Hydroxybenzoate => 3,4-Dihydroxybenzoate. 4-Hydroxybenzoate + Oxygen + NADPH + H+ <=> 3,4-Dihydroxybenzoate + NADP+ + H2O (R01298, EC 1.14.13.2). Catalysed by p-hydroxybenzoate 3-monooxygenase: pobA (OQ460_18520).
* Phenol => 4-Hydroxybenzoate. 4-Hydroxybenzoate <=> Phenol + CO2 (R01238, EC 4.1.1.61). Catalysed by flavin prenyltransferase: ubiX (OQ460_22260).

The pathway described above: Degradation of aromatic compounds - Pseudomonas imrae
KEGG pathway pim01220
Class: Pathway map

Microorganisms are known to be capable of degrading diverse chemical substances including man-made chemicals in the environment that are mostly aromatic compounds. This diagram illustrates combination patterns of reaction modules for biodegradation of aromatic compounds, consisting of three main types of ring dihydroxylation modules, followed by meta- or ortho-cleavage modules, together with an optional preprocessing module for converting methyl group to carboxyl group on the aromatic ring.
